Cardiolipin Biosynthesis CL(i-15:0/23:0/23:0/a-25:0) (SMP0345172)

Organism: Mus musculus
Category: Metabolite Pathway / Metabolic

Summary:
Cardiolipin (CL) is an important component of the inner mitochondrial membrane where it constitutes about 20% of the total lipid composition. It is essential for the optimal function of numerous enzymes that are involved in mitochondrial energy metabolism (Wikipedia). Cardiolipin biosynthesis occurs mainly in the mitochondria, but there also exists an alternative synthesis route for CDP-diacylglycerol that takes place in the endoplasmic reticulum. This second route may supplement this pathway. All membrane-localized enzymes are coloured dark green in the image. First, dihydroxyacetone phosphate (or glycerone phosphate) from glycolysis is used by the cytosolic enzyme glycerol-3-phosphate dehydrogenase [NAD(+)] to synthesize sn-glycerol 3-phosphate. Second, the mitochondrial outer membrane enzyme glycerol-3-phosphate acyltransferase esterifies an acyl-group to the sn-1 position of sn-glycerol 3-phosphate to form 1-acyl-sn-glycerol 3-phosphate (lysophosphatidic acid or LPA). Third, the enzyme 1-acyl-sn-glycerol-3-phosphate acyltransferase converts LPA into phosphatidic acid (PA or 1,2-diacyl-sn-glycerol 3-phosphate) by esterifying an acyl-group to the sn-2 position of the glycerol backbone. PA is then transferred to the inner mitochondrial membrane to continue cardiolipin synthesis. Fourth, magnesium-dependent phosphatidate cytidylyltransferase catalyzes the conversion of PA into CDP-diacylglycerol. Fifth, CDP-diacylglycerol--glycerol-3-phosphate 3-phosphatidyltransferase synthesizes phosphatidylglycerophosphate (PGP). Sixth, phosphatidylglycerophosphatase and protein-tyrosine phosphatase dephosphorylates PGP to form phosphatidylglycerol (PG). Last, cardiolipin synthase catalyzes the synthesis of cardiolipin by transferring a phosphatidyl group from a second CDP-diacylglycerol to PG. It requires a divalent metal cation cofactor.

References:
PMID 3027100, PMID 3755721, PMID 3015943, PMID 1721057, PMID 16682971, PMID 16141072